One subsystem of 2702.180 (emmamglass/Gardnerella_Pangenome), a genome-scale metabolic model of Gardnerella vaginalis: 11 reactions and 12 genes.
The model file names no subsystems; reactions are grouped by the subsystem or pathway that their identifiers have in BiGG, VMH, KEGG or MetaCyc, so a group may be only a fragment of its pathway.
The model names genes by KEGG entries, such as rsq:Rsph17025_3177. These are probably homologs, not this organism's own genes.

1. R09800, EC 3.5.4.44
   Ectoine + H2O <-> (2S)-2-acetamido-4-aminobutanoate  (cytosol)
   Genes: rsq:Rsph17025_3177

2. Creatine amidinohydrolase, EC 3.5.3.3
   Creatine + H2O -> Urea + Sarcosine  (cytosol)
   Genes: bph:Bphy_6284

3. L-O-Phosphoserine phosphohydrolase, EC 3.1.3.3
   phosphoserine + H2O -> Phosphate + L-Serine  (cytosol)
   Genes: gvg:HMPREF0421_20795

4. L-Serine Ammonia-Lyase, EC 4.2.1.13, 4.3.1.17, 4.3.1.19
   L-Serine -> NH3 + Pyruvate  (cytosol)
   Genes: gvg:HMPREF0421_20456

5. L-Serine Hydro-Lyase (Adding Homocysteine; L-Cystathionine-Forming), EC 4.2.1.22
   L-Serine + Homocysteine <-> (2R)-2-azaniumyl-4-{[(2R)-2-azaniumyl-2-carboxylatoethyl]sulfanyl}butanoate + H2O  (cytosol)

6. Aspartate Kinase, EC 2.7.2.4
   ATP + L-Aspartate <-> ADP + 4-Phospho-L-aspartate  (cytosol)
   Genes: blo:BL0493 or gvg:HMPREF0421_20042

7. Aspartate-Semialdehyde Dehydrogenase, EC 1.2.1.11
   4-Phospho-L-aspartate + NADPH + H+ <-> L-Aspartate4-semialdehyde + NADP + Phosphate  (cytosol)
   Genes: kci:CKCE_0405 or gvg:HMPREF0421_20040

8. Homoserine Dehydrogenase, EC 1.1.1.3
   L-Homoserine + NAD <-> NADH + H+ + L-Aspartate4-semialdehyde  (cytosol)
   Genes: gvg:HMPREF0421_20315

9. Homoserine Dehydrogenase, EC 1.1.1.3
   NADP + L-Homoserine <-> NADPH + H+ + L-Aspartate4-semialdehyde  (cytosol)
   Genes: gvg:HMPREF0421_20315

10. ATP:L-homoserine O-phosphotransferase, EC 2.7.1.39
   ATP + L-Homoserine -> ADP + H+ + O-Phospho-L-homoserine  (cytosol)
   Genes: gvg:HMPREF0421_20316 or gvh:HMPREF9231_1047

11. O-Phospho-L-homoserine phospho-lyase (adding water), EC 4.2.3.1, 4.2.99.2
   O-Phospho-L-homoserine + H2O -> L-Threonine + Phosphate  (cytosol)
   Genes: gvh:HMPREF9231_0704

Subsystem: Glycine, serine and threonine metabolism